Starch and sucrose metabolism in Streptococcus agalactiae CCUG 47293
Subsystem of AGORA2 Streptococcus agalactiae CCUG 47293, a genome-scale metabolic model of Streptococcus agalactiae CCUG 47293, version 2.01. It holds 19 reactions and 12 genes.

1. beta-fructofuranosidase, EC 3.2.1.26
   Water + Sucrose 6-phosphate → D-Fructose + D-Glucose 6-phosphate  (cytosol)

2. glycogen synthase (ADPGlc), EC 2.4.1.21
   ADP alpha-D-glucoside(2-) → ADP + Glycogen + proton  (cytosol)
   Genes: SAG0076_RS113200

3. glycogen phosphorylase
   Glycogen + hydrogenphosphate → D-Glucose 1-phosphate  (cytosol)
   Genes: SAG0076_RS119030 or glgP [WP_000197731.1]

4. 3 phospho D glyceroyl phosphate alpha D glucose 1 phosphate 6 phosphotransferase
   3-Phospho-D-glyceroyl phosphate + D-Glucose 1-phosphate → 3-Phospho-D-glycerate + Alpha-D-Glucose 1,6-bisphosphate  (cytosol)
   Genes: SAG0076_RS113480

5. D Glucose 1 phosphate D glucose 1 phosphate 6 phosphotransferase irreversible
   2 D-Glucose 1-phosphate + proton → Alpha-D-Glucose 1,6-bisphosphate + D-glucose  (cytosol)
   Genes: WP_001062640.1

6. Sucrose:sucrose 1F-beta-D-fructosyltransferase
   2 Sucrose ⇌ 1F-beta-D-Fructosylsucrose + D-glucose  (cytosol)
   Genes: SAG0076_RS118270 or QOR44_RS01680 [WP_000276183.1]

7. Maltodextrin phosphorylase (maltopentaose), EC 2.4.1.1
   maltopentaose + hydrogenphosphate ⇌ D-Glucose 1-phosphate + Maltotetraose  (cytosol)
   Genes: SAG0076_RS119030 or glgP [WP_000197731.1]

8. Maltodextrin phosphorylase (maltohexaose), EC 2.4.1.1
   Maltohexaose + hydrogenphosphate ⇌ D-Glucose 1-phosphate + maltopentaose  (cytosol)
   Genes: glgP [WP_000197731.1] or SAG0076_RS119030

9. Maltodextrin phosphorylase (maltoheptaose), EC 2.4.1.1
   maltoheptaose + hydrogenphosphate ⇌ D-Glucose 1-phosphate + Maltohexaose  (cytosol)
   Genes: glgP [WP_000197731.1] or SAG0076_RS119030

10. Amylomaltase (maltohexaose), EC 2.4.1.25
   Maltose + Maltohexaose → D-glucose + maltoheptaose  (cytosol)
   Genes: SAG0076_RS119025

11. Amylomaltase (maltopentaose), EC 2.4.1.25
   Maltose + maltopentaose → D-glucose + Maltohexaose  (cytosol)
   Genes: SAG0076_RS119025

12. Amylomaltase (maltotetraose), EC 2.4.1.25
   Maltose + Maltotetraose → D-glucose + maltopentaose  (cytosol)
   Genes: SAG0076_RS119025

13. maltose-6-phosphate hydrolase, EC 3.2.1.122
   Water + Maltose 6-phosphate → D-Glucose 6-phosphate + D-glucose  (cytosol)

14. Maltodextrin Glucosidase (Maltotriose), EC 3.2.1.20
   Water + maltotriose → D-glucose + Maltose  (cytosol)

15. Amylomaltase (maltotriose), EC 2.4.1.25
   Maltose + maltotriose → D-glucose + Maltotetraose  (cytosol)
   Genes: SAG0076_RS119025

16. maltose O-acetyltransferase, EC 2.3.1.79
   Acetyl-CoA + Maltose ⇌ Acetyl-maltose + Coenzyme A  (cytosol)
   Genes: SAG0076_RS115695

17. pullulane hydrolysis by alpha-1,6 pullulanase and alpha-amylase, EC 3.2.1.41
   399 Water + pullulan (n=1200 repeat units, alpha-1,4 and alph-1,6 bounds) → 400 maltotriose  (extracellular space)

18. trehalose-6-phosphate hydrolase, EC 3.2.1.93
   Water + alpha,alpha-Trehalose 6-phosphate → D-Glucose 6-phosphate + D-glucose  (cytosol)
   Genes: SAG0076_RS114965

19. Alpha, Alpha-Trehalase, EC 3.2.1.28
   Water + Trehalose → 2 D-glucose  (cytosol)
   Genes: WP_000966715.1 or SAG0076_RS112440